Peptide metabolism in Klebsiella pneumoniae UHKPC45
Subsystem of AGORA2 Klebsiella pneumoniae UHKPC45, a genome-scale metabolic model of Klebsiella pneumoniae UHKPC45, version 2.01. It holds 18 reactions and 9 genes.
Reactions are grouped by the subsystem they have in other AGORA2 strains.

- L-alanyl-L-aspartate + H2O <-> L-alanine + L-aspartate in the cytoplasm. Hydrolysis of L-alanyl-L-aspartate (EC 3.4.11.23), encoded by Y972_RS24690 or WP_002904806.1 or Y972_RS08015 or Y972_RS09800 or Y972_RS04020 or Y972_RS07685 or Y972_RS04695 or WP_002913953.1 or Y972_RS18800 or Y972_RS04695.
- L-alanyl-L-glutamine + H2O <-> L-alanine + L-glutamine in the cytoplasm. Hydrolysis of L-alanyl-L-glutamine (EC 3.4.11.23), encoded by Y972_RS08015 or WP_002904806.1 or Y972_RS24690 or Y972_RS09800 or Y972_RS04020 or Y972_RS07685 or Y972_RS04695 or WP_002913953.1 or Y972_RS18800 or Y972_RS04695.
- L-alanyl-L-glutamate + H2O <-> L-alanine + L-glutamate in the cytoplasm. Hydrolysis of L-alanyl-L-glutamate (EC 3.4.11.23), encoded by Y972_RS24690 or WP_002904806.1 or Y972_RS08015 or Y972_RS09800 or Y972_RS04020 or Y972_RS07685 or Y972_RS04695 or Y972_RS18800 or WP_002913953.1 or Y972_RS04695.
- L-alanylglycine + H2O <-> L-alanine + Glycine in the cytoplasm. Hydrolysis of L-alanylglycine (EC 3.4.11.23), encoded by Y972_RS24690 or WP_002904806.1 or Y972_RS08015 or Y972_RS09800 or Y972_RS04020 or Y972_RS07685 or Y972_RS04695 or WP_002913953.1 or Y972_RS18800 or Y972_RS04695.
- L-alanyl-L-histidine + H2O <-> L-alanine + L-histidine in the cytoplasm. Hydrolysis of L-alanyl-L-histidine (EC 3.4.11.23), encoded by Y972_RS08015 or WP_002904806.1 or Y972_RS24690 or Y972_RS09800 or Y972_RS04020 or Y972_RS07685 or Y972_RS04695 or WP_002913953.1 or Y972_RS18800 or Y972_RS04695.
- L-alanyl-L-leucine + H2O <-> L-alanine + L-leucine in the cytoplasm. Hydrolysis of L-alanyl-L-leucine (EC 3.4.11.23), encoded by Y972_RS08015 or Y972_RS24690 or WP_002904806.1 or Y972_RS09800 or Y972_RS04020 or Y972_RS07685 or Y972_RS04695 or WP_002913953.1 or Y972_RS18800 or Y972_RS04695.
- L-alanyl-L-threonine + H2O <-> L-alanine + L-threonine in the cytoplasm. Hydrolysis of L-alanyl-L-threonine (EC 3.4.11.23), encoded by Y972_RS08015 or WP_002904806.1 or Y972_RS24690 or Y972_RS09800 or Y972_RS04020 or Y972_RS07685 or Y972_RS04695 or WP_002913953.1 or Y972_RS18800 or Y972_RS04695.
- H2O + L-methionyl-L-alanine <-> L-alanine + L-methionine in the cytoplasm. Hydrolysis of L-methionyl-L-alanine (EC 3.4.11.23), encoded by WP_002904806.1 or Y972_RS24690 or Y972_RS08015 or Y972_RS09800 or Y972_RS04020 or Y972_RS07685 or Y972_RS04695 or Y972_RS18800 or WP_002913953.1 or Y972_RS04695.
- Glycyl-L-methionine + H2O <-> Glycine + L-methionine in the cytoplasm. Hydrolysis of Glycyl-L-methionine (EC 3.4.11.23), encoded by WP_002904806.1 or Y972_RS24690 or Y972_RS08015 or Y972_RS09800 or Y972_RS04020 or Y972_RS07685 or Y972_RS04695 or Y972_RS18800 or WP_002913953.1 or Y972_RS04695.
- Glycyl-L-asparagine + H2O <-> L-asparagine + Glycine in the cytoplasm. Hydrolysis of Glycyl-L-asparagine (EC 3.4.11.23), encoded by Y972_RS08015 or WP_002904806.1 or Y972_RS24690 or Y972_RS09800 or Y972_RS04020 or Y972_RS07685 or Y972_RS04695 or Y972_RS18800 or WP_002913953.1 or Y972_RS04695.
- Glycyl-L-aspartate + H2O <-> L-aspartate + Glycine in the cytoplasm. Hydrolysis of Glycyl-L-aspartate (EC 3.4.11.23), encoded by Y972_RS24690 or WP_002904806.1 or Y972_RS08015 or Y972_RS09800 or Y972_RS04020 or Y972_RS07685 or Y972_RS04695 or Y972_RS18800 or WP_002913953.1 or Y972_RS04695.
- Glycyl-L-glutamine + H2O <-> L-glutamine + Glycine in the cytoplasm. Hydrolysis of Glycyl-L-glutamine (EC 3.4.11.23), encoded by WP_002904806.1 or Y972_RS24690 or Y972_RS08015 or Y972_RS09800 or Y972_RS04020 or Y972_RS07685 or Y972_RS04695 or WP_002913953.1 or Y972_RS18800 or Y972_RS04695.
- Glycyl-L-glutamate + H2O <-> L-glutamate + Glycine in the cytoplasm. Hydrolysis of Glycyl-L-glutamate (EC 3.4.11.23), encoded by WP_002904806.1 or Y972_RS24690 or Y972_RS08015 or Y972_RS09800 or Y972_RS04020 or Y972_RS07685 or Y972_RS04695 or WP_002913953.1 or Y972_RS18800 or Y972_RS04695.
- Glycylleucine + H2O <-> Glycine + L-leucine in the cytoplasm. Hydrolysis of Glycylleucine (EC 3.4.11.2), encoded by Y972_RS24690 or WP_002904806.1 or Y972_RS08015 or Y972_RS09800 or Y972_RS04020 or Y972_RS07685 or Y972_RS04695 or Y972_RS18800 or WP_002913953.1 or Y972_RS04695.
- Glycylphenylalanine + H2O <-> Glycine + L-phenylalanine in the cytoplasm. Hydrolysis of Glycylphenylalanine (EC 3.4.11.2), encoded by WP_002904806.1 or Y972_RS24690 or Y972_RS08015 or Y972_RS09800 or Y972_RS04020 or Y972_RS07685 or Y972_RS04695 or WP_002913953.1 or Y972_RS18800 or Y972_RS04695.
- Glycylproline + H2O <-> Glycine + L-proline in the cytoplasm. Hydrolysis of Prolylglycine (EC 3.4.13.18), encoded by Y972_RS24690 or WP_002904806.1 or Y972_RS08015 or Y972_RS09800 or Y972_RS04020 or Y972_RS07685 or Y972_RS04695 or Y972_RS18800 or WP_002913953.1 or Y972_RS04695.
- Glycyl-L-tyrosine + H2O <-> Glycine + L-tyrosine in the cytoplasm. Hydrolysis of Glycyl-L-tyrosine (EC 3.4.11.23), encoded by Y972_RS08015 or Y972_RS24690 or WP_002904806.1 or Y972_RS09800 or Y972_RS04020 or Y972_RS07685 or Y972_RS04695 or WP_002913953.1 or Y972_RS18800 or Y972_RS04695.
- Gly-Cys + H2O -> L-cysteine + Glycine in the cytoplasm. Gly-Cys aminopeptidase, encoded by Y972_RS24690 or WP_002904806.1 or Y972_RS08015 or Y972_RS09800 or Y972_RS04020 or Y972_RS07685 or Y972_RS04695 or Y972_RS18800 or WP_002913953.1 or Y972_RS04695.